One subsystem of lane122s000534_megahit (franciscozorrilla/soil_auxo), a genome-scale metabolic model of an organism or community that the file does not name: 8 reactions and 5 genes.
The model file names no subsystems; reactions are grouped by the subsystem or pathway that their identifiers have in BiGG, VMH, KEGG or MetaCyc, so a group may be only a fragment of its pathway.

1. AADb
   Acetate + ATP <-> Acetyl-adenylate + Diphosphate  (cytosol)

2. AADa
   Acetyl-adenylate + CoA <-> Acetyl-CoA + AMP  (cytosol)

3. Acetaldehyde dehydrogenase (acetylating), EC 1.2.1.10
   Acetaldehyde + CoA + NAD+ <-> Acetyl-CoA + H+ + NADH  (cytosol)
   Genes: k141_23_flag_1_multi_310_0000_len_322474_259

4. Acetate kinase, EC 2.7.2.1, 2.7.2.15
   Acetate + ATP <-> Acetyl phosphate + ADP  (cytosol)
   Genes: k141_25_flag_1_multi_313_9178_len_392467_87

5. Alcohol dehydrogenase  reverse rxn  acetaldehyde   ethanol, EC 1.1.1.1, 1.1.1.71
   Acetaldehyde + H+ + NADH <-> Ethanol + NAD+  (cytosol)
   Genes: k141_27_flag_1_multi_338_6973_len_214565_11

6. (S)-Malate:(acceptor) oxidoreductase, EC 1.1.5.4
   FAD + L-Malate -> FADH2 + Oxaloacetate  (cytosol)
   Genes: k141_25_flag_1_multi_313_9178_len_392467_59

7. D-lactate dehydrogenase, EC 1.1.1.28
   D-Lactate + NAD+ <-> H+ + NADH + Pyruvate  (cytosol)

8. Sodium transport out via ABC system, EC 3.6.3.15, 3.6.3.7
   ATP [cytosol] + H2O [cytosol] + Sodium [cytosol] -> ADP [cytosol] + H+ [cytosol] + Sodium [extracellular space] + Phosphate [cytosol]
   Genes: k141_42_flag_0_multi_282_5735_len_390451_232

Genes: k141_23_flag_1_multi_310_0000_len_322474_259, k141_25_flag_1_multi_313_9178_len_392467_87, k141_27_flag_1_multi_338_6973_len_214565_11, k141_25_flag_1_multi_313_9178_len_392467_59, k141_42_flag_0_multi_282_5735_len_390451_232

Subsystem: Pyruvate metabolism